A KEGG organism pathway
Organism: Achromobacter sp. AONIH1 (Prokaryotes > Bacteria > Betaproteobacteria > Achromobacter)
Projected from a reference pathway through KEGG orthologs, so not all of it need apply to this organism.

## Reaction sequence 1
Step 1: D-Glucose 1-phosphate => dTDP-glucose. dTTP + D-Glucose 1-phosphate <=> Diphosphate + dTDP-glucose (R02328, EC 2.7.7.24). Catalysed by glucose-1-phosphate thymidylyltransferase: rfbA (C2U31_03705).
Step 2: dTDP-glucose => dTDP-4-oxo-6-deoxy-D-glucose. dTDP-glucose <=> dTDP-4-oxo-6-deoxy-D-glucose + H2O (R06513, EC 4.2.1.46). Catalysed by dTDP-glucose 4,6-dehydratase: rfbB (C2U31_03690).
Step 3: dTDP-4-oxo-6-deoxy-D-glucose <=> dTDP-4-dehydro-beta-L-rhamnose (R06514, EC 5.1.3.13). Catalysed by dTDP-4-dehydrorhamnose 3,5-epimerase: rfbC (C2U31_03710).
Step 4: dTDP-4-dehydro-beta-L-rhamnose => dTDP-L-rhamnose. dTDP-L-rhamnose + NADP+ <=> dTDP-4-dehydro-beta-L-rhamnose + NADPH + H+ (R02777, EC 1.1.1.133). Catalysed by dTDP-4-dehydrorhamnose reductase: rfbD (C2U31_03700), rfbD (C2U31_24800).

## Reaction sequence 2
Step 1: UDP-N-acetyl-alpha-D-glucosamine => UDP-N-acetyl-2-amino-2-deoxy-D-glucuronate. UDP-N-acetyl-alpha-D-glucosamine + 2 NAD+ + H2O <=> UDP-N-acetyl-2-amino-2-deoxy-D-glucuronate + 2 NADH + 2 H+ (R00421, EC 1.1.1.136). Catalysed by UDP-N-acetyl-D-glucosamine/UDP-N-acetyl-D-galactosamine dehydrogenase: C2U31_00280, C2U31_00725.
Step 2: UDP-N-acetyl-2-amino-2-deoxy-D-glucuronate <=> UDP-N-acetyl-D-galactosaminuronic acid (R08706, EC 5.1.3.45). Catalysed by UDP-N-acetylglucosamine/UDP-N-acetyl-alpha-D-glucosaminouronate 4-epimerase: C2U31_00275.
Step 3: From the substrate of step 1: UDP-N-acetyl-alpha-D-glucosamine <=> UDP-N-acetyl-D-galactosamine (R00418, EC 5.1.3.7). Catalysed by UDP-N-acetylglucosamine/UDP-N-acetyl-alpha-D-glucosaminouronate 4-epimerase: C2U31_00275.
Step 4: UDP-N-acetyl-D-galactosamine => UDP-N-acetyl-D-galactosaminuronic acid. UDP-N-acetyl-D-galactosamine + 2 NAD+ + H2O <=> UDP-N-acetyl-D-galactosaminuronic acid + 2 NADH + 2 H+ (R06894, EC 1.1.1.-). Catalysed by UDP-N-acetyl-D-glucosamine/UDP-N-acetyl-D-galactosamine dehydrogenase: C2U31_00280, C2U31_00725.

## Reaction sequence 3
Step 1: GDP-mannose => GDP-4-dehydro-6-deoxy-D-mannose. GDP-mannose <=> GDP-4-dehydro-6-deoxy-D-mannose + H2O (R00888, EC 4.2.1.47). Catalysed by GDPmannose 4,6-dehydratase: gmd (C2U31_26085).
Step 2: GDP-4-dehydro-6-deoxy-D-mannose => GDP-L-fucose. GDP-L-fucose + NADP+ <=> GDP-4-dehydro-6-deoxy-D-mannose + NADPH + H+ (R05692, EC 1.1.1.271). Catalysed by GDP-L-fucose synthase: C2U31_26090.

## Further reactions
UDP-glucose => UDP-glucuronate. UDP-glucose + H2O + 2 NAD+ <=> UDP-glucuronate + 2 NADH + 2 H+ (R00286, EC 1.1.1.22). Catalysed by UDPglucose 6-dehydrogenase: C2U31_06110.
CDP-4-dehydro-6-deoxy-D-glucose => CDP-4-dehydro-3,6-dideoxy-D-glucose. CDP-4-dehydro-3,6-dideoxy-D-glucose + NAD+ + H2O <=> CDP-4-dehydro-6-deoxy-D-glucose + NADH + H+ (R03391, EC 1.17.1.1). Catalysed by CDP-4-dehydro-6-deoxyglucose reductase, E3: C2U31_25460, C2U31_23050.
CDP-4-dehydro-6-deoxy-D-glucose => CDP-4-dehydro-3,6-dideoxy-D-glucose. CDP-4-dehydro-3,6-dideoxy-D-glucose + NADP+ + H2O <=> CDP-4-dehydro-6-deoxy-D-glucose + NADPH + H+ (R03392, EC 1.17.1.1). Catalysed by CDP-4-dehydro-6-deoxyglucose reductase, E3: C2U31_25460, C2U31_23050.
UDP-N-acetyl-alpha-D-glucosamine <=> UDP-N-acetyl-D-mannosamine (R00420, EC 5.1.3.14). Catalysed by UDP-N-acetylglucosamine 2-epimerase (non-hydrolysing): C2U31_03935, C2U31_13780.
D-Mannose 1-phosphate <=> GDP-mannose. GTP + D-Mannose 1-phosphate <=> Diphosphate + GDP-mannose (R00885, EC 2.7.7.13). Catalysed by mannose-1-phosphate guanylyltransferase / mannose-6-phosphate isomerase: C2U31_26075.
D-Glucose 1-phosphate <=> UDP-glucose. UTP + D-Glucose 1-phosphate <=> Diphosphate + UDP-glucose (R00289, EC 2.7.7.9). Catalysed by UTP--glucose-1-phosphate uridylyltransferase: galU (C2U31_09830).
N-Acetyl-alpha-D-glucosamine 1-phosphate => UDP-N-acetyl-alpha-D-glucosamine. UTP + N-Acetyl-alpha-D-glucosamine 1-phosphate <=> Diphosphate + UDP-N-acetyl-alpha-D-glucosamine (R00416, EC 2.7.7.23). Catalysed by bifunctional UDP-N-acetylglucosamine pyrophosphorylase / glucosamine-1-phosphate N-acetyltransferase: glmU (C2U31_06100).

## Other genes on the map
C2U31_03725: NAD-dependent epimerase [K01784; EC 5.1.3.2]
galE (C2U31_03940): UDP-glucose 4-epimerase GalE [K01784; EC 5.1.3.2]
galE (C2U31_19985): UDP-glucose 4-epimerase GalE [K01784; EC 5.1.3.2]
glf (C2U31_03950): UDP-galactopyranose mutase [K01854; EC 5.4.99.9]

This pathway is O-Antigen nucleotide sugar biosynthesis - Achromobacter sp. AONIH1.
KEGG pathway achr00541
Class: Metabolism > Glycan biosynthesis and metabolism

## Modules complete in this genome
CMP-KDO biosynthesis, ribulose-5P => CMP-KDO (M00063)
ADP-LDmanHep biosynthesis, sedoheptulose-7P => ADP-LDmanHep (M00064)
dTDP-L-Rha biosynthesis, Glc-1P => dTDP-L-Rha (M00793)
GDP-L-Fuc biosynthesis, GDP-Man => GDP-L-Fuc (M01016)
UDP-GalNAcA biosynthesis, UDP-GlcNAc => UDP-GalNAcA (M01036)
